output_orthofinder_from_ec042 (PaulineGHG/aucomana): L-methionine biosynthesis II (plants)
Organism: an organism or community that the file does not name
4 reactions and 6 genes.

- L-homoserine + ATP → H+ + O-phospho-L-homoserine + ADP in the cytosol. homoserine kinase, encoded by UTI89_C0003.
- L-cysteine + O-phospho-L-homoserine → L-cystathionine + phosphate in the cytosol. cystathionine gamma-synthase, encoded by UTI89_C4524.
- L-cystathionine → 2-aminoprop-2-enoate + L-homocysteine in the cytosol. cystathionine beta-lyase, encoded by (UTI89_C3428) or (UTI89_C1810).
- 5-methyltetrahydropteroyl tri-L-glutamate + L-homocysteine → tetrahydropteroyl tri-L-glutamate + L-methionine in the cytosol. 5-methyltetrahydropteroyltriglutamate- homocysteine methyltransferase, encoded by (UTI89_C4577) or (UTI89_C4393).